Cell Wall/Membrane/Envelope Metabolism in an organism or community that the file does not name
Subsystem of SRR9220655.asm1 (Gibbons-Lab/2021_microbiome_course_data), a genome-scale metabolic model of an organism or community that the file does not name. It holds 5 reactions and 5 genes.
The model file names no subsystems; reactions are grouped by the subsystem or pathway that their identifiers have in BiGG, VMH, KEGG or MetaCyc, so a group may be only a fragment of its pathway.

1. Myo-inositol 1-phosphatase (MI1PP_1)
   H2O + 1D-myo-Inositol 1-phosphate => Myo-Inositol + Phosphate  (cytosol)
   Genes: k141_31_8

2. UDP-N-acetylglucosamine diphosphorylase (UAGDP_1)
   N-Acetyl-D-glucosamine 1-phosphate + UTP + H+ => Diphosphate + UDP-N-acetyl-D-glucosamine  (cytosol)
   Genes: k141_34_39

3. UDP-N-acetylglucosamine 1-carboxyvinyltransferase (UAGCVT_1)
   Phosphoenolpyruvate + UDP-N-acetyl-D-glucosamine => Phosphate + UDP-N-acetyl-3-O-(1-carboxyvinyl)-D-glucosamine  (cytosol)
   Genes: k141_9_136 or k141_9_14

4. Diacylglycerol kinase (DAGK)
   ATP + 1,2-diacyl-sn-glycerol 3-phosphate (MRSA) => ADP + H+ + Phosphatidic acid  (cytosol)
   Genes: k141_3_33

5. Phosphatidate phosphatase (PAP)
   H2O + Phosphatidic acid => 1,2-diacyl-sn-glycerol 3-phosphate (MRSA) + Phosphate  (cytosol)

Genes: k141_3_33, k141_31_8, k141_9_136, k141_9_14, k141_34_39